# Glycine, serine and threonine metabolism - Burkholderia cenocepacia J2315
KEGG pathway bcj00260
Organism: Burkholderia cenocepacia J2315 (Prokaryotes > Bacteria > Betaproteobacteria > Burkholderia)
Projected from a reference pathway through KEGG orthologs, so not all of it need apply to this organism.
Class: Metabolism > Amino acid metabolism

Betaine degradation, bacteria, betaine => pyruvate (module M00975, complete in this genome)
1. Betaine => N,N-Dimethylglycine. Betaine + NADH + H+ + Oxygen <=> N,N-Dimethylglycine + NAD+ + Formaldehyde + H2O (R13016, EC 1.14.13.251). Catalysed by glycine betaine monooxygenase A: BCAM2319; glycine betaine monooxygenase B: BCAM2318.
2. N,N-Dimethylglycine => Sarcosine. N,N-Dimethylglycine + 2 Oxidized ferredoxin + H2O <=> Sarcosine + Formaldehyde + 2 Reduced ferredoxin + 2 H+ (R13028, EC 1.5.7.3). Catalysed by N,N-dimethylglycine/sarcosine dehydrogenase: BCAM2323; N,N-dimethylglycine/sarcosine dehydrogenase ferredoxin subunit: BCAM2322; N,N-dimethylglycine/sarcosine catabolism electron transfer flavoprotein subunit alpha: etfA (BCAM2321); N,N-dimethylglycine/sarcosine catabolism electron transfer flavoprotein subunit beta: etfB (BCAM2320).
3. Sarcosine => Glycine. Sarcosine + H2O + Oxygen <=> Glycine + Formaldehyde + Hydrogen peroxide (R00610, EC 1.5.3.1). Catalysed by sarcosine oxidase, subunit alpha: soxA (BCAM2389); sarcosine oxidase, subunit beta: soxB (BCAM2391); sarcosine oxidase, subunit delta: soxD (BCAM2390); sarcosine oxidase, subunit gamma: soxG (BCAM2388). Alternatively: Sarcosine + Tetrahydrofolate + Oxygen <=> Glycine + 5,10-Methylenetetrahydrofolate + Hydrogen peroxide (R12967, EC 1.5.3.24). Catalysed by sarcosine oxidase, subunit alpha: soxA; sarcosine oxidase, subunit beta: soxB; sarcosine oxidase, subunit delta: soxD; sarcosine oxidase, subunit gamma: soxG. Alternatively: Sarcosine + 2 Oxidized ferredoxin + H2O <=> Glycine + Formaldehyde + 2 Reduced ferredoxin + 2 H+ (R13029, EC 1.5.7.3). Catalysed by N,N-dimethylglycine/sarcosine dehydrogenase: BCAM2323; N,N-dimethylglycine/sarcosine dehydrogenase ferredoxin subunit: BCAM2322; N,N-dimethylglycine/sarcosine catabolism electron transfer flavoprotein subunit alpha: etfA; N,N-dimethylglycine/sarcosine catabolism electron transfer flavoprotein subunit beta: etfB.
4. Glycine <=> L-Serine. 5,10-Methylenetetrahydrofolate + Glycine + H2O <=> Tetrahydrofolate + L-Serine (R00945, EC 2.1.2.1). Catalysed by glycine hydroxymethyltransferase: glyA (BCAL3197), glyA (BCAM2326).
5. L-Serine => Pyruvate. L-Serine <=> Pyruvate + Ammonia (R00220, EC 4.3.1.17, 4.3.1.19). Catalysed by L-serine dehydratase: sdaA (BCAL0071), sdaB (BCAM2392); threonine dehydratase: ilvA (BCAL0869), BCAL2019, BCAS0025; L-serine/L-threonine ammonia-lyase: BCAL1228.

Threonine biosynthesis, aspartate => homoserine => threonine (module M00018, complete in this genome)
1. L-Aspartate => 4-Phospho-L-aspartate. ATP + L-Aspartate <=> ADP + 4-Phospho-L-aspartate (R00480, EC 2.7.2.4). Catalysed by aspartate kinase: ask (BCAL2146).
2. 4-Phospho-L-aspartate => L-Aspartate 4-semialdehyde. L-Aspartate 4-semialdehyde + Orthophosphate + NADP+ <=> 4-Phospho-L-aspartate + NADPH + H+ (R02291, EC 1.2.1.11). Catalysed by aspartate-semialdehyde dehydrogenase: asd (BCAM0986).
3. L-Aspartate 4-semialdehyde <=> L-Homoserine. L-Homoserine + NAD+ <=> L-Aspartate 4-semialdehyde + NADH + H+ (R01773, EC 1.1.1.3). Catalysed by homoserine dehydrogenase: hom (BCAL1926). Alternatively: L-Homoserine + NADP+ <=> L-Aspartate 4-semialdehyde + NADPH + H+ (R01775, EC 1.1.1.3). Catalysed by homoserine dehydrogenase: hom.
4. L-Homoserine => O-Phospho-L-homoserine. ATP + L-Homoserine <=> ADP + O-Phospho-L-homoserine (R01771, EC 2.7.1.39). Catalysed by homoserine kinase type II: BCAM0899.
5. O-Phospho-L-homoserine => L-Threonine. O-Phospho-L-homoserine + H2O <=> L-Threonine + Orthophosphate (R01466, EC 4.2.3.1). Catalysed by threonine synthase: thrC (BCAL1925).

Ectoine degradation, ectoine => aspartate (module M00919, complete in this genome)
1. Ectoine => N(alpha)-Acetyl-L-2,4-diaminobutyrate. Ectoine + H2O <=> N(alpha)-Acetyl-L-2,4-diaminobutyrate (R09800, EC 3.5.4.44). Catalysed by ectoine hydrolase: BCAS0027.
2. N(alpha)-Acetyl-L-2,4-diaminobutyrate => L-2,4-Diaminobutanoate. N(alpha)-Acetyl-L-2,4-diaminobutyrate + H2O <=> L-2,4-Diaminobutanoate + Acetate (R09801, EC 3.5.1.125). Catalysed by N2-acetyl-L-2,4-diaminobutanoate deacetylase: BCAS0028.
3. L-2,4-Diaminobutanoate => L-Aspartate 4-semialdehyde. L-Glutamate + L-Aspartate 4-semialdehyde <=> 2-Oxoglutarate + L-2,4-Diaminobutanoate (R06977, EC 2.6.1.76). Catalysed by L-2,4-diaminobutyrate transaminase: BCAS0031.
4. L-Aspartate 4-semialdehyde => L-Aspartate. L-Aspartate 4-semialdehyde + NAD+ + H2O <=> L-Aspartate + NADH + H+ (R09805, EC 1.2.1.-). Catalysed by aspartate-semialdehyde dehydrogenase: BCAS0030.

Serine biosynthesis, glycerate-3P => serine (module M00020, complete in this genome)
1. 3-Phospho-D-glycerate <=> 3-Phosphonooxypyruvate. 3-Phospho-D-glycerate + NAD+ <=> 3-Phosphonooxypyruvate + NADH + H+ (R01513, EC 1.1.1.95). Catalysed by D-3-phosphoglycerate dehydrogenase / 2-oxoglutarate reductase: BCAL0460, BCAM1715, serA (BCAM2587).
2. 3-Phosphonooxypyruvate <=> O-Phospho-L-serine. O-Phospho-L-serine + 2-Oxoglutarate <=> 3-Phosphonooxypyruvate + L-Glutamate (R04173, EC 2.6.1.52). Catalysed by phosphoserine aminotransferase: serC (BCAL2955).
3. O-Phospho-L-serine => L-Serine. O-Phospho-L-serine + H2O <=> L-Serine + Orthophosphate (R00582, EC 3.1.3.3). Catalysed by phosphoserine phosphatase: BCAL1852.

Betaine biosynthesis, choline => betaine (module M00555, complete in this genome)
1. Choline => Betaine aldehyde. Choline + Acceptor <=> Betaine aldehyde + Reduced acceptor (R01025, EC 1.1.99.1). Catalysed by choline dehydrogenase: betA (BCAM2343).
2. Betaine aldehyde => Betaine. Betaine aldehyde + NAD+ + H2O <=> Betaine + NADH + 2 H+ (R02565, EC 1.2.1.8). Catalysed by betaine-aldehyde dehydrogenase: BCAM0415, betB (BCAM2342). Alternatively: Betaine aldehyde + NADP+ + H2O <=> Betaine + NADPH + 2 H+ (R02566, EC 1.2.1.8). Catalysed by betaine-aldehyde dehydrogenase: BCAM0415, betB.

Glycine cleavage system (module M00621, complete in this genome)
1. Glycine + Lipoylprotein <=> [Protein]-S8-aminomethyldihydrolipoyllysine + CO2 (R03425, EC 1.4.4.2). Catalysed by glycine cleavage system P protein (glycine dehydrogenase): gcvP (BCAL0073).
2. [Protein]-S8-aminomethyldihydrolipoyllysine + Tetrahydrofolate <=> Dihydrolipoylprotein + 5,10-Methylenetetrahydrofolate + Ammonia (R04125, EC 2.1.2.10). Catalysed by glycine cleavage system T protein (aminomethyltransferase): gcvT (BCAL0075).
3. Dihydrolipoylprotein => Lipoylprotein. Dihydrolipoylprotein + NAD+ <=> Lipoylprotein + NADH + H+ (R03815, EC 1.8.1.4). Catalysed by dihydrolipoyl dehydrogenase: lpdV (BCAL1215), odhL (BCAL1517), BCAL2207.
4. From the substrate of step 2: Glycine + Tetrahydrofolate => Ammonia + 5,10-Methylenetetrahydrofolate. Glycine + Tetrahydrofolate + NAD+ <=> 5,10-Methylenetetrahydrofolate + Ammonia + CO2 + NADH + H+ (R01221, EC 1.4.1.27). Catalysed by glycine cleavage system P protein (glycine dehydrogenase): gcvP; dihydrolipoyl dehydrogenase: lpdV, odhL, BCAL2207; glycine cleavage system T protein (aminomethyltransferase): gcvT; glycine cleavage system H protein: gcvH (BCAL0074).

Further reactions
  5-Hydroxyectoine <=> (2S,3S)-2-Acetamido-3-hydroxy-4-aminobutyrate. 5-Hydroxyectoine + H2O <=> (2S,3S)-2-Acetamido-3-hydroxy-4-aminobutyrate (R13638, EC 3.5.4.44). Catalysed by ectoine hydrolase: BCAS0027.
  (2S,3S)-2-Acetamido-3-hydroxy-4-aminobutyrate => 4-Amino-L-allothreonine. (2S,3S)-2-Acetamido-3-hydroxy-4-aminobutyrate + H2O <=> 4-Amino-L-allothreonine + Acetate (R13639, EC 3.5.1.125). Catalysed by N2-acetyl-L-2,4-diaminobutanoate deacetylase: BCAS0028.
  L-Threonine <=> Glycine. L-Threonine <=> Glycine + Acetaldehyde (R00751, EC 4.1.2.48). Catalysed by threonine aldolase: ltaE (BCAM2671).
  Glycine <=> L-2-Amino-3-oxobutanoic acid. Acetyl-CoA + Glycine <=> CoA + L-2-Amino-3-oxobutanoic acid (R00371, EC 2.3.1.29). Catalysed by glycine C-acetyltransferase: kbl (BCAM0010).
  Aminoacetone => Methylglyoxal. Aminoacetone + H2O + Oxygen <=> Methylglyoxal + Ammonia + Hydrogen peroxide (R02529, EC 1.4.3.4). Catalysed by monoamine oxidase: BCAM0112, BCAM0123.
  Glycine <=> L-Allothreonine. L-Allothreonine <=> Glycine + Acetaldehyde (R06171, EC 4.1.2.48). Catalysed by threonine aldolase: ltaE.
  L-Allothreonine => L-2-Amino-3-oxobutanoic acid. L-Allothreonine + NADP+ <=> L-2-Amino-3-oxobutanoic acid + NADPH + H+ (R10851, EC 1.1.1.381). Catalysed by 3-hydroxy acid dehydrogenase / malonic semialdehyde reductase: BCAL3198.
  L-Threonine => 2-Oxobutanoate. L-Threonine <=> 2-Oxobutanoate + Ammonia (R00996, EC 4.3.1.19). Catalysed by threonine dehydratase: ilvA, BCAL2019, BCAS0025; L-serine/L-threonine ammonia-lyase: BCAL1228.
  L-Threonine => L-2-Amino-3-oxobutanoic acid. L-Threonine + NAD+ <=> L-2-Amino-3-oxobutanoic acid + NADH + H+ (R01465, EC 1.1.1.103). Catalysed by threonine 3-dehydrogenase: tdh (BCAM0011).
  L-Serine <=> D-Serine (R00589, EC 5.1.1.10). Catalysed by amino-acid racemase: BCAL2215.
  L-Serine => Phosphatidylserine. CDP-diacylglycerol + L-Serine <=> CMP + Phosphatidylserine (R01800, EC 2.7.8.8). Catalysed by CDP-diacylglycerol---serine O-phosphatidyltransferase: BCAL2355.
  L-Serine => L-Tryptophan. L-Serine + Indoleglycerol phosphate <=> L-Tryptophan + D-Glyceraldehyde 3-phosphate + H2O (R02722, EC 4.2.1.20). Catalysed by tryptophan synthase alpha chain: trpA (BCAM0993); tryptophan synthase beta chain: trpB (BCAM0991).
  D-Glycerate <=> Hydroxypyruvate. D-Glycerate + NAD+ <=> Hydroxypyruvate + NADH + H+ (R01388, EC 1.1.1.29, 1.1.1.81). Catalysed by glycerate dehydrogenase: hprA (BCAL1748); glyoxylate/hydroxypyruvate/2-ketogluconate reductase: BCAL0975, tkrA (BCAL1803), BCAL2895; glyoxylate/hydroxypyruvate reductase: BCAL0632, BCAS0384.
  D-Glycerate <=> Hydroxypyruvate. D-Glycerate + NADP+ <=> Hydroxypyruvate + NADPH + H+ (R01392, EC 1.1.1.79, 1.1.1.81). Catalysed by glyoxylate/hydroxypyruvate/2-ketogluconate reductase: BCAL0975, tkrA, BCAL2895; glyoxylate/hydroxypyruvate reductase: BCAL0632, BCAS0384.
  D-Glycerate => 2-Phospho-D-glycerate. D-Glycerate + ATP <=> 2-Phospho-D-glycerate + ADP (R08572, EC 2.7.1.165). Catalysed by glycerate 2-kinase: glxK (BCAL1181), BCAL1998.
  2-Phospho-D-glycerate <=> 3-Phospho-D-glycerate (R01518, EC 5.4.2.11). Catalysed by 2,3-bisphosphoglycerate-dependent phosphoglycerate mutase: gpmA (BCAL0739); 2,3-bisphosphoglycerate-dependent phosphoglycerate mutase: BCAL3342.

Modules complete in this genome
  Serine biosynthesis, glycerate-3P => serine (M00020)
  Threonine biosynthesis, aspartate => homoserine => threonine (M00018)
  Betaine biosynthesis, choline => betaine (M00555)
  Glycine cleavage system (M00621)
  Betaine degradation, bacteria, betaine => pyruvate (M00975)
  Ectoine degradation, ectoine => aspartate (M00919)
